De Novo Triacylglycerol Biosynthesis TG(22:2(13Z,16Z)/22:5(4Z,7Z,10Z,13Z,16Z)/24:1(15Z)) (SMP0077084, PW078100)

Organism: Bos taurus
Category: Metabolic

Steps:
1. NADH + Dihydroxyacetone phosphate + Hydrogen Ion => NAD + Glycerol 3-phosphate; catalyst: Glycerol-3-phosphate dehydrogenase [NAD(+)], cytoplasmic (GPD1)
2. Docosadienoyl-CoA + Glycerol 3-phosphate => Coenzyme A + LPA(22:2(13Z,16Z)/0:0); catalyst: Dihydroxyacetone phosphate acyltransferase (GNPAT)
3. Transport: LPA(22:2(13Z,16Z)/0:0) [Mitochondrial Outer Membrane] => LPA(22:2(13Z,16Z)/0:0) [Endoplasmic Reticulum Membrane]
4. Osbondoyl-CoA + LPA(22:2(13Z,16Z)/0:0) => Coenzyme A + PA(22:2(13Z,16Z)/22:5(4Z,7Z,10Z,13Z,16Z)); catalyst: 1-acyl-sn-glycerol-3-phosphate acyltransferase alpha (AGPAT1)
5. Water + PA(22:2(13Z,16Z)/22:5(4Z,7Z,10Z,13Z,16Z)) => DG(22:2(13Z,16Z)/22:5(4Z,7Z,10Z,13Z,16Z)/0:0) + Phosphate; catalyst: Lipin 1 (LPIN1)
6. Nervonoyl-CoA + DG(22:2(13Z,16Z)/22:5(4Z,7Z,10Z,13Z,16Z)/0:0) => Coenzyme A + TG(22:2(13Z,16Z)/22:5(4Z,7Z,10Z,13Z,16Z)/24:1(15Z)); catalyst: Diacylglycerol O-acyltransferase 1 (DGAT1)

Linked pathways:
Glycolysis via Dihydroxyacetone phosphate

Proteins:
Glycerol-3-phosphate dehydrogenase [NAD(+)], cytoplasmic (GPD1, Q5EA88); Dihydroxyacetone phosphate acyltransferase (GNPAT, A4IF87); Lipin 1 (LPIN1, E1BPE8); Diacylglycerol O-acyltransferase 1 (DGAT1, Q8MK44); 1-acyl-sn-glycerol-3-phosphate acyltransferase alpha (AGPAT1, Q95JH2)

Metabolites:
Coenzyme A; DG(22:2(13Z,16Z)/22:5(4Z,7Z,10Z,13Z,16Z)/0:0); Dihydroxyacetone phosphate; Docosadienoyl-CoA; Glycerol 3-phosphate; Hydrogen Ion; LPA(22:2(13Z,16Z)/0:0); NAD; NADH; Nervonoyl-CoA; Osbondoyl-CoA; PA(22:2(13Z,16Z)/22:5(4Z,7Z,10Z,13Z,16Z)); Phosphate; TG(22:2(13Z,16Z)/22:5(4Z,7Z,10Z,13Z,16Z)/24:1(15Z)); Water

Summary:
A triglyceride (TG, triacylglycerol, TAG, or triacylglyceride) is an ester derived from glycerol and three fatty acids. Triglycerides are the main constituents of body fat in humans and other animals, as well as vegetable fat. They are also present in the blood to enable the bidirectional transference of adipose fat and blood glucose from the liver, and are a major component of human skin oils (Wikipedia). De novo biosynthesis of triglycerides is also known as the phosphatidic acid pathway, and it is mainly associated with the liver and adipose tissue. All membrane-localized enzymes are coloured dark green in the image. First, dihydroxyacetone phosphate (or glycerone phosphate) from glycolysis is used by the cytosolic enzyme glycerol-3-phosphate dehydrogenase [NAD(+)] to synthesize sn-glycerol 3-phosphate. Second, the mitochondrial outer membrane enzyme glycerol-3-phosphate acyltransferase esterifies an acyl-group to the sn-1 position of sn-glycerol 3-phosphate to form 1-acyl-sn-glycerol 3-phosphate (lysophosphatidic acid or LPA). The next three steps are localized to the endoplasmic reticulum membrane. The enzyme 1-acyl-sn-glycerol-3-phosphate acyltransferase converts LPA into phosphatidic acid (1,2-diacyl-sn-glycerol 3-phosphate) by esterifying an acyl-group to the sn-2 position of the glycerol backbone. Next, magnesium-dependent phosphatidate phosphatase catalyzes the conversion of phosphatidic acid into diacylglycerol. Last, the enzyme diacylglycerol O-acyltransferase synthesizes triacylglycerol from diacylglycerol and a fatty acyl-CoA.